A KEGG organism pathway
Organism: Brachyspira hyodysenteriae WA1 (Prokaryotes > Bacteria > Spirochaetota > Brachyspira)
The steps and any description are KEGG's general ones. This genome's genes are matched to them by orthology.
Only part of this genome's gene assignments is listed here.

Reaction sequence 1:
1. 5-Phospho-alpha-D-ribose 1-diphosphate => 1-(5-Phospho-D-ribosyl)-ATP. 1-(5-Phospho-D-ribosyl)-ATP + Diphosphate <=> ATP + 5-Phospho-alpha-D-ribose 1-diphosphate (R01071, EC 2.4.2.17). Catalysed by ATP phosphoribosyltransferase: hisG (BHWA1_02329); ATP phosphoribosyltransferase regulatory subunit: hisZ (BHWA1_02331).
2. 1-(5-Phospho-D-ribosyl)-ATP => Phosphoribosyl-AMP. 1-(5-Phospho-D-ribosyl)-ATP + H2O <=> Phosphoribosyl-AMP + Diphosphate (R04035, EC 3.6.1.31). Catalysed by phosphoribosyl-AMP cyclohydrolase / phosphoribosyl-ATP pyrophosphohydrolase: hisI (BHWA1_02118).
3. Phosphoribosyl-AMP => 5-(5-Phospho-D-ribosylaminoformimino)-1-(5-phosphoribosyl)-imidazole-4-carboxamide. Phosphoribosyl-AMP + H2O <=> 5-(5-Phospho-D-ribosylaminoformimino)-1-(5-phosphoribosyl)-imidazole-4-carboxamide (R04037, EC 3.5.4.19). Catalysed by phosphoribosyl-AMP cyclohydrolase / phosphoribosyl-ATP pyrophosphohydrolase: hisI.
4. 5-(5-Phospho-D-ribosylaminoformimino)-1-(5-phosphoribosyl)-imidazole-4-carboxamide <=> N-(5'-Phospho-D-1'-ribulosylformimino)-5-amino-1-(5''-phospho-D-ribosyl)-4-imidazolecarboxamide (R04640, EC 5.3.1.16). Catalysed by phosphoribosylformimino-5-aminoimidazole carboxamide ribotide isomerase: hisA (BHWA1_02263).
5. N-(5'-Phospho-D-1'-ribulosylformimino)-5-amino-1-(5''-phospho-D-ribosyl)-4-imidazolecarboxamide => D-erythro-1-(Imidazol-4-yl)glycerol 3-phosphate. N-(5'-Phospho-D-1'-ribulosylformimino)-5-amino-1-(5''-phospho-D-ribosyl)-4-imidazolecarboxamide + L-Glutamine <=> D-erythro-1-(Imidazol-4-yl)glycerol 3-phosphate + 1-(5'-Phosphoribosyl)-5-amino-4-imidazolecarboxamide + L-Glutamate (R04558, EC 4.3.2.10). Catalysed by imidazole glycerol-phosphate synthase subunit HisF: hisF (BHWA1_01740); imidazole glycerol-phosphate synthase subunit HisH: hisH (BHWA1_01466).
6. D-erythro-1-(Imidazol-4-yl)glycerol 3-phosphate => 3-(Imidazol-4-yl)-2-oxopropyl phosphate. D-erythro-1-(Imidazol-4-yl)glycerol 3-phosphate <=> 3-(Imidazol-4-yl)-2-oxopropyl phosphate + H2O (R03457, EC 4.2.1.19). Catalysed by imidazoleglycerol-phosphate dehydratase: hisB (BHWA1_01465).
7. 3-(Imidazol-4-yl)-2-oxopropyl phosphate => L-Histidinol phosphate. L-Histidinol phosphate + 2-Oxoglutarate <=> 3-(Imidazol-4-yl)-2-oxopropyl phosphate + L-Glutamate (R03243, EC 2.6.1.9). Catalysed by histidinol-phosphate aminotransferase: hisC (BHWA1_01658), hisC (BHWA1_02069).
8. L-Histidinol phosphate => L-Histidinol. L-Histidinol phosphate + H2O <=> L-Histidinol + Orthophosphate (R03013, EC 3.1.3.15). Catalysed by histidinol-phosphatase (PHP family): BHWA1_00960.
9. L-Histidinol => L-Histidinal. L-Histidinol + NAD+ <=> L-Histidinal + NADH + H+ (R03012, EC 1.1.1.23). Catalysed by histidinol dehydrogenase: hisD (BHWA1_02328).
10. L-Histidinal => L-Histidine. L-Histidinal + H2O + NAD+ <=> L-Histidine + NADH + H+ (R01163, EC 1.1.1.23). Catalysed by histidinol dehydrogenase: hisD.

Reaction sequence 2:
1. Glycerone phosphate <=> D-Glyceraldehyde 3-phosphate. D-Glyceraldehyde 3-phosphate <=> Glycerone phosphate (R01015, EC 5.3.1.1). Catalysed by triosephosphate isomerase (TIM): tpiA (BHWA1_01242).
2. D-Glyceraldehyde 3-phosphate <=> 3-Phospho-D-glyceroyl phosphate. D-Glyceraldehyde 3-phosphate + Orthophosphate + NAD+ <=> 3-Phospho-D-glyceroyl phosphate + NADH + H+ (R01061, EC 1.2.1.12). Catalysed by glyceraldehyde 3-phosphate dehydrogenase (phosphorylating): BHWA1_01681.
3. 3-Phospho-D-glyceroyl phosphate <=> 3-Phospho-D-glycerate. ATP + 3-Phospho-D-glycerate <=> ADP + 3-Phospho-D-glyceroyl phosphate (R01512, EC 2.7.2.3). Catalysed by phosphoglycerate kinase: pgk (BHWA1_01680).
4. 3-Phospho-D-glycerate <=> 2-Phospho-D-glycerate. 2-Phospho-D-glycerate <=> 3-Phospho-D-glycerate (R01518, EC 5.4.2.11). Catalysed by 2,3-bisphosphoglycerate-dependent phosphoglycerate mutase: BHWA1_01885.
5. 2-Phospho-D-glycerate <=> Phosphoenolpyruvate. 2-Phospho-D-glycerate <=> Phosphoenolpyruvate + H2O (R00658, EC 4.2.1.11). Catalysed by enolase 1/2/3: eno (BHWA1_01890).
6. Phosphoenolpyruvate => Pyruvate. ATP + Pyruvate <=> ADP + Phosphoenolpyruvate (R00200, EC 2.7.1.40). Catalysed by pyruvate kinase: pyk (BHWA1_00011).

Reaction sequence 3:
1. L-Aspartate => 4-Phospho-L-aspartate. ATP + L-Aspartate <=> ADP + 4-Phospho-L-aspartate (R00480, EC 2.7.2.4). Catalysed by aspartate kinase: BHWA1_01701.
2. 4-Phospho-L-aspartate => L-Aspartate 4-semialdehyde. L-Aspartate 4-semialdehyde + Orthophosphate + NADP+ <=> 4-Phospho-L-aspartate + NADPH + H+ (R02291, EC 1.2.1.11). Catalysed by aspartate-semialdehyde dehydrogenase: asd (BHWA1_01648).
3. L-Aspartate 4-semialdehyde => L-Homoserine. L-Homoserine + NAD+ <=> L-Aspartate 4-semialdehyde + NADH + H+ (R01773, EC 1.1.1.3). Catalysed by homoserine dehydrogenase: BHWA1_00358. Alternatively: L-Homoserine + NADP+ <=> L-Aspartate 4-semialdehyde + NADPH + H+ (R01775, EC 1.1.1.3). Catalysed by homoserine dehydrogenase: BHWA1_00358.
4. L-Homoserine => O-Phospho-L-homoserine. ATP + L-Homoserine <=> ADP + O-Phospho-L-homoserine (R01771, EC 2.7.1.39). Catalysed by homoserine kinase: thrB (BHWA1_00610).
5. O-Phospho-L-homoserine => L-Threonine. O-Phospho-L-homoserine + H2O <=> L-Threonine + Orthophosphate (R01466, EC 4.2.3.1). Catalysed by threonine synthase: thrC (BHWA1_00611).

Reaction sequence 4:
1. L-Glutamate => N-Acetyl-L-glutamate. Acetyl-CoA + L-Glutamate <=> CoA + N-Acetyl-L-glutamate (R00259, EC 2.3.1.1). Catalysed by glutamate N-acetyltransferase / amino-acid N-acetyltransferase: argJ (BHWA1_00540), argJ (BHWA1_01676).
2. N-Acetyl-L-glutamate => N-Acetyl-L-glutamate 5-phosphate. ATP + N-Acetyl-L-glutamate <=> ADP + N-Acetyl-L-glutamate 5-phosphate (R02649, EC 2.7.2.8). Catalysed by acetylglutamate kinase: argB (BHWA1_00541).
3. N-Acetyl-L-glutamate 5-phosphate => N-Acetyl-L-glutamate 5-semialdehyde. N-Acetyl-L-glutamate 5-semialdehyde + Orthophosphate + NADP+ <=> N-Acetyl-L-glutamate 5-phosphate + NADPH + H+ (R03443, EC 1.2.1.38). Catalysed by N-acetyl-gamma-glutamyl-phosphate reductase: argC (BHWA1_00539).
4. N-Acetyl-L-glutamate 5-semialdehyde => N-Acetylornithine. N-Acetylornithine + 2-Oxoglutarate <=> N-Acetyl-L-glutamate 5-semialdehyde + L-Glutamate (R02283, EC 2.6.1.11). Catalysed by acetylornithine/N-succinyldiaminopimelate aminotransferase: argD (BHWA1_00542).
5. N-Acetylornithine => L-Ornithine. N-Acetylornithine + L-Glutamate <=> L-Ornithine + N-Acetyl-L-glutamate (R02282, EC 2.3.1.35). Catalysed by glutamate N-acetyltransferase / amino-acid N-acetyltransferase: argJ.

Reaction sequence 5:
1. D-Fructose 6-phosphate + D-Glyceraldehyde 3-phosphate <=> D-Erythrose 4-phosphate + D-Xylulose 5-phosphate (R01067, EC 2.2.1.1). Catalysed by transketolase: tkt (BHWA1_00091), tkt' (BHWA1_00092).
2. D-Erythrose 4-phosphate + D-Fructose 6-phosphate <=> Sedoheptulose 7-phosphate + D-Glyceraldehyde 3-phosphate. Sedoheptulose 7-phosphate + D-Glyceraldehyde 3-phosphate <=> D-Erythrose 4-phosphate + D-Fructose 6-phosphate (R08575, EC 2.2.1.2). Catalysed by transaldolase: BHWA1_01968.
3. Sedoheptulose 7-phosphate + D-Glyceraldehyde 3-phosphate <=> D-Ribose 5-phosphate + D-Xylulose 5-phosphate (R01641, EC 2.2.1.1). Catalysed by transketolase: tkt, tkt'.
4. D-Xylulose 5-phosphate <=> D-Ribulose 5-phosphate. D-Ribulose 5-phosphate <=> D-Xylulose 5-phosphate (R01529, EC 5.1.3.1). Catalysed by ribulose-phosphate 3-epimerase: rpe (BHWA1_00002).
5. D-Ribulose 5-phosphate <=> D-Ribose 5-phosphate. D-Ribose 5-phosphate <=> D-Ribulose 5-phosphate (R01056, EC 5.3.1.6). Catalysed by ribose 5-phosphate isomerase B: rplB (BHWA1_01037).

Reaction sequence 6:
1. L-Glutamate => L-Glutamyl 5-phosphate. ATP + L-Glutamate <=> ADP + L-Glutamyl 5-phosphate (R00239, EC 2.7.2.11). Catalysed by glutamate 5-kinase: proB (BHWA1_00686).
2. L-Glutamyl 5-phosphate => L-Glutamate 5-semialdehyde. L-Glutamate 5-semialdehyde + Orthophosphate + NADP+ <=> L-Glutamyl 5-phosphate + NADPH + H+ (R03313, EC 1.2.1.41). Catalysed by glutamate-5-semialdehyde dehydrogenase: proA (BHWA1_01073).
3. L-Glutamate 5-semialdehyde => (S)-1-Pyrroline-5-carboxylate. L-Glutamate 5-semialdehyde <=> (S)-1-Pyrroline-5-carboxylate + H2O (R03314). Non-enzymatic.
4. (S)-1-Pyrroline-5-carboxylate => L-Proline. L-Proline + NADP+ <=> (S)-1-Pyrroline-5-carboxylate + NADPH + H+ (R01251, EC 1.5.1.2). Catalysed by pyrroline-5-carboxylate reductase: proC (BHWA1_00689).

Reaction sequence 7:
1. Carbamoyl phosphate + L-Ornithine => L-Citrulline. Carbamoyl phosphate + L-Ornithine <=> Orthophosphate + L-Citrulline (R01398, EC 2.1.3.3). Catalysed by ornithine carbamoyltransferase: argF (BHWA1_01492).
2. L-Citrulline + L-Aspartate => N-(L-Arginino)succinate. ATP + L-Citrulline + L-Aspartate <=> AMP + Diphosphate + N-(L-Arginino)succinate (R01954, EC 6.3.4.5). Catalysed by argininosuccinate synthase: argH (BHWA1_01491).
3. N-(L-Arginino)succinate => L-Arginine + Fumarate. N-(L-Arginino)succinate <=> Fumarate + L-Arginine (R01086, EC 4.3.2.1). Catalysed by argininosuccinate lyase: argH (BHWA1_01490).

Reaction sequence 8:
1. L-Serine => O-Acetyl-L-serine. L-Serine + Acetyl-CoA <=> O-Acetyl-L-serine + CoA (R00586, EC 2.3.1.30). Catalysed by serine O-acetyltransferase: BHWA1_00518.
2. O-Acetyl-L-serine + Hydrogen sulfide => L-Cysteine. O-Acetyl-L-serine + Hydrogen sulfide <=> L-Cysteine + Acetate (R00897, EC 2.5.1.47). Catalysed by cysteine synthase: cysK (BHWA1_00519).

Reaction sequence 9 (genes listed for only part of it):
1. L-Aspartate => 4-Phospho-L-aspartate. Reaction R00480 (BHWA1_01701), as in step 1 of reaction sequence 3.
2. 4-Phospho-L-aspartate => L-Aspartate 4-semialdehyde. Reaction R02291 (asd), as in step 2 of reaction sequence 3.
3. L-Aspartate 4-semialdehyde => (2S,4S)-4-Hydroxy-2,3,4,5-tetrahydrodipicolinate. L-Aspartate 4-semialdehyde + Pyruvate <=> (2S,4S)-4-Hydroxy-2,3,4,5-tetrahydrodipicolinate + H2O (R10147, EC 4.3.3.7). Catalysed by 4-hydroxy-tetrahydrodipicolinate synthase: dapA (BHWA1_01388).
4. (2S,4S)-4-Hydroxy-2,3,4,5-tetrahydrodipicolinate => 2,3,4,5-Tetrahydrodipicolinate. 2,3,4,5-Tetrahydrodipicolinate + NAD+ + H2O <=> (2S,4S)-4-Hydroxy-2,3,4,5-tetrahydrodipicolinate + NADH + H+ (R04198, EC 1.17.1.8). Catalysed by 4-hydroxy-tetrahydrodipicolinate reductase: dapB (BHWA1_01387). Alternatively: 2,3,4,5-Tetrahydrodipicolinate + NADP+ + H2O <=> (2S,4S)-4-Hydroxy-2,3,4,5-tetrahydrodipicolinate + NADPH + H+ (R04199, EC 1.17.1.8). Catalysed by 4-hydroxy-tetrahydrodipicolinate reductase: dapB.
5. 2,3,4,5-Tetrahydrodipicolinate => N-Acetyl-L-2-amino-6-oxopimelate. 2,3,4,5-Tetrahydrodipicolinate + Acetyl-CoA + H2O <=> N-Acetyl-L-2-amino-6-oxopimelate + CoA (R04364, EC 2.3.1.89). Catalysed by tetrahydrodipicolinate N-acetyltransferase: ykuQ (BHWA1_01386).
6. N-Acetyl-L-2-amino-6-oxopimelate => N6-Acetyl-LL-2,6-diaminoheptanedioate. N6-Acetyl-LL-2,6-diaminoheptanedioate + 2-Oxoglutarate <=> N-Acetyl-L-2-amino-6-oxopimelate + L-Glutamate (R04467, EC 2.6.1.-). Catalysed by aminotransferase: patA (BHWA1_01385).
7. N6-Acetyl-LL-2,6-diaminoheptanedioate => LL-2,6-Diaminoheptanedioate. Reaction R02733.
8. LL-2,6-Diaminoheptanedioate <=> meso-2,6-Diaminoheptanedioate (R02735, EC 5.1.1.7). Catalysed by diaminopimelate epimerase: dapF (BHWA1_00918).
9. meso-2,6-Diaminoheptanedioate => L-Lysine. meso-2,6-Diaminoheptanedioate <=> L-Lysine + CO2 (R00451, EC 4.1.1.20). Catalysed by diaminopimelate decarboxylase: lysA (BHWA1_00933).

Reaction sequence 10 (genes listed for only part of it):
1. Pyruvate => (S)-2-Acetolactate. (S)-2-Acetolactate + CO2 <=> 2 Pyruvate (R00226, EC 2.2.1.6). Catalysed by acetolactate synthase I/II/III large subunit: BHWA1_01047; acetolactate synthase I/III small subunit: BHWA1_01046.
2. (S)-2-Acetolactate <=> 3-Hydroxy-3-methyl-2-oxobutanoic acid (R05071, EC 1.1.1.86). Catalysed by ketol-acid reductoisomerase: ilvC (BHWA1_01045).
3. 3-Hydroxy-3-methyl-2-oxobutanoic acid => (R)-2,3-Dihydroxy-3-methylbutanoate. (R)-2,3-Dihydroxy-3-methylbutanoate + NADP+ <=> 3-Hydroxy-3-methyl-2-oxobutanoic acid + NADPH + H+ (R04440, EC 1.1.1.86). Catalysed by ketol-acid reductoisomerase: ilvC.
* Alternative to steps 2-3: (S)-2-Acetolactate => (R)-2,3-Dihydroxy-3-methylbutanoate. (R)-2,3-Dihydroxy-3-methylbutanoate + NADP+ <=> (S)-2-Acetolactate + NADPH + H+ (R04439, EC 1.1.1.86). Catalysed by ketol-acid reductoisomerase: ilvC.
4. (R)-2,3-Dihydroxy-3-methylbutanoate => 3-Methyl-2-oxobutanoic acid. (R)-2,3-Dihydroxy-3-methylbutanoate <=> 3-Methyl-2-oxobutanoic acid + H2O (R04441, EC 4.2.1.9). Catalysed by dihydroxy-acid dehydratase: livD (BHWA1_00134).
5. 3-Methyl-2-oxobutanoic acid <=> L-Valine. Reaction R01214.
6. New starting compound: 2-Oxobutanoate => (S)-2-Aceto-2-hydroxybutanoate. Pyruvate + 2-Oxobutanoate <=> (S)-2-Aceto-2-hydroxybutanoate + CO2 (R08648, EC 2.2.1.6). Catalysed by acetolactate synthase I/II/III large subunit: BHWA1_01047; acetolactate synthase I/III small subunit: BHWA1_01046.
7. (S)-2-Aceto-2-hydroxybutanoate <=> (R)-3-Hydroxy-3-methyl-2-oxopentanoate (R05069, EC 1.1.1.86). Catalysed by ketol-acid reductoisomerase: ilvC.
8. (R)-3-Hydroxy-3-methyl-2-oxopentanoate => (R)-2,3-Dihydroxy-3-methylpentanoate. (R)-2,3-Dihydroxy-3-methylpentanoate + NADP+ <=> (R)-3-Hydroxy-3-methyl-2-oxopentanoate + NADPH + H+ (R05068, EC 1.1.1.86). Catalysed by ketol-acid reductoisomerase: ilvC.
9. (R)-2,3-Dihydroxy-3-methylpentanoate => (S)-3-Methyl-2-oxopentanoic acid. (R)-2,3-Dihydroxy-3-methylpentanoate <=> (S)-3-Methyl-2-oxopentanoic acid + H2O (R05070, EC 4.2.1.9). Catalysed by dihydroxy-acid dehydratase: livD.
10. (S)-3-Methyl-2-oxopentanoic acid <=> L-Isoleucine. Reaction R02199.

Reaction sequence 11 (genes listed for only part of it):
1. L-Aspartate => 4-Phospho-L-aspartate. Reaction R00480 (BHWA1_01701), as in step 1 of reaction sequence 3.
2. 4-Phospho-L-aspartate => L-Aspartate 4-semialdehyde. Reaction R02291 (asd), as in step 2 of reaction sequence 3.
3. L-Aspartate 4-semialdehyde => L-Homoserine. Reaction R01773 (BHWA1_00358), as in step 3 of reaction sequence 3. Alternatively: Reaction R01775 (BHWA1_00358), as in step 3 of reaction sequence 3.
4. L-Homoserine => O-Succinyl-L-homoserine. Succinyl-CoA + L-Homoserine <=> CoA + O-Succinyl-L-homoserine (R01777, EC 2.3.1.46). Catalysed by homoserine O-acetyltransferase/O-succinyltransferase: BHWA1_01510.
5. O-Succinyl-L-homoserine => L-Cystathionine. Reaction R03260.
6. From the product of step 3: L-Homoserine => O-Phospho-L-homoserine. Reaction R01771 (thrB), as in step 4 of reaction sequence 3.
7. O-Phospho-L-homoserine => L-Cystathionine. Reaction R13363.
8. L-Cystathionine => L-Homocysteine. L-Cystathionine + H2O <=> L-Homocysteine + Ammonia + Pyruvate (R01286, EC 4.4.1.13). Catalysed by cysteine-S-conjugate beta-lyase: malY (BHWA1_00840).
9. L-Homocysteine => L-Methionine. 5-Methyltetrahydrofolate + L-Homocysteine <=> Tetrahydrofolate + L-Methionine (R00946, EC 2.1.1.13). Catalysed by 5-methyltetrahydrofolate--homocysteine methyltransferase: metH (BHWA1_00464), metH (BHWA1_00465).

Reaction sequence 12 (genes listed for only part of it):
1. Phosphoenolpyruvate + D-Erythrose 4-phosphate => 2-Dehydro-3-deoxy-D-arabino-heptonate 7-phosphate. Phosphoenolpyruvate + D-Erythrose 4-phosphate + H2O <=> 2-Dehydro-3-deoxy-D-arabino-heptonate 7-phosphate + Orthophosphate (R01826, EC 2.5.1.54). Catalysed by 3-deoxy-7-phosphoheptulonate synthase: aroF (BHWA1_00578), aroF (BHWA1_02403).
2. 2-Dehydro-3-deoxy-D-arabino-heptonate 7-phosphate => 3-Dehydroquinate. 2-Dehydro-3-deoxy-D-arabino-heptonate 7-phosphate <=> 3-Dehydroquinate + Orthophosphate (R03083, EC 4.2.3.4). Catalysed by 3-dehydroquinate synthase: aroB (BHWA1_02555).
3. 3-Dehydroquinate => 3-Dehydroshikimate. 3-Dehydroquinate <=> 3-Dehydroshikimate + H2O (R03084, EC 4.2.1.10). Catalysed by 3-dehydroquinate dehydratase I: aroD (BHWA1_01176); 3-dehydroquinate dehydratase II: aroQ (BHWA1_00617).
4. 3-Dehydroshikimate => Shikimate. Reaction R02413.
5. Shikimate => Shikimate 3-phosphate. ATP + Shikimate <=> ADP + Shikimate 3-phosphate (R02412, EC 2.7.1.71). Catalysed by shikimate kinase: aroK (BHWA1_02424).
6. Shikimate 3-phosphate => 5-O-(1-Carboxyvinyl)-3-phosphoshikimate. Phosphoenolpyruvate + Shikimate 3-phosphate <=> Orthophosphate + 5-O-(1-Carboxyvinyl)-3-phosphoshikimate (R03460, EC 2.5.1.19). Catalysed by 3-phosphoshikimate 1-carboxyvinyltransferase: aroA (BHWA1_00798).
7. 5-O-(1-Carboxyvinyl)-3-phosphoshikimate => Chorismate. 5-O-(1-Carboxyvinyl)-3-phosphoshikimate <=> Chorismate + Orthophosphate (R01714, EC 4.2.3.5). Catalysed by chorismate synthase: aroC (BHWA1_01410).

Reaction sequence 13:
1. Chorismate <=> Prephenate (R01715, EC 5.4.99.5). Catalysed by chorismate mutase / prephenate dehydratase: pheA (BHWA1_02423).
2. Prephenate => 3-(4-Hydroxyphenyl)pyruvate. Prephenate + NAD+ <=> 3-(4-Hydroxyphenyl)pyruvate + CO2 + NADH + H+ (R01728, EC 1.3.1.12). Catalysed by prephenate dehydrogenase: tyrC (BHWA1_00719).
3. 3-(4-Hydroxyphenyl)pyruvate => L-Tyrosine. L-Tyrosine + 2-Oxoglutarate <=> 3-(4-Hydroxyphenyl)pyruvate + L-Glutamate (R00734, EC 2.6.1.1, 2.6.1.9). Catalysed by aspartate aminotransferase: aspC (BHWA1_00946), aspC (BHWA1_00947); histidinol-phosphate aminotransferase: hisC.

Reaction sequence 14 (genes listed for only part of it):
1. Pyruvate => (R)-2-Methylmalate. Reaction R07399.
2. (R)-2-Methylmalate => 2-Methylmaleate. (R)-2-Methylmalate <=> 2-Methylmaleate + H2O (R03896, EC 4.2.1.35). Catalysed by 3-isopropylmalate/(R)-2-methylmalate dehydratase large subunit: leuC (BHWA1_01043); 3-isopropylmalate/(R)-2-methylmalate dehydratase small subunit: leuD (BHWA1_01042).
3. 2-Methylmaleate => D-erythro-3-Methylmalate. 2-Methylmaleate + H2O <=> D-erythro-3-Methylmalate (R03898, EC 4.2.1.35). Catalysed by 3-isopropylmalate/(R)-2-methylmalate dehydratase large subunit: leuC; 3-isopropylmalate/(R)-2-methylmalate dehydratase small subunit: leuD.
4. D-erythro-3-Methylmalate => 2-Oxobutanoate. 2-Oxobutanoate + CO2 + NADH + H+ <=> D-erythro-3-Methylmalate + NAD+ (R00994, EC 1.1.1.85). Catalysed by 3-isopropylmalate dehydrogenase: leuB (BHWA1_01041).

Reaction sequence 15 (genes listed for only part of it):
1. 3-Phospho-D-glycerate <=> 3-Phosphonooxypyruvate. 3-Phospho-D-glycerate + NAD+ <=> 3-Phosphonooxypyruvate + NADH + H+ (R01513, EC 1.1.1.95). Catalysed by D-3-phosphoglycerate dehydrogenase / 2-oxoglutarate reductase: serA (BHWA1_00562).
2. 3-Phosphonooxypyruvate <=> O-Phospho-L-serine. Reaction R04173.
3. O-Phospho-L-serine => L-Serine. O-Phospho-L-serine + H2O <=> L-Serine + Orthophosphate (R00582, EC 3.1.3.3). Catalysed by phosphoserine phosphatase: serB (BHWA1_00561).

Reaction sequence 16 (genes listed for only part of it):
1. D-Ribulose 5-phosphate + Formaldehyde <=> D-arabino-Hex-3-ulose 6-phosphate. Reaction R05338.
2. D-arabino-Hex-3-ulose 6-phosphate <=> D-Fructose 6-phosphate. Reaction R05339.
3. D-Fructose 6-phosphate <=> D-Fructose 1,6-bisphosphate. ATP + D-Fructose 6-phosphate <=> ADP + D-Fructose 1,6-bisphosphate (R00756, EC 2.7.1.11). Catalysed by 6-phosphofructokinase 1: pfkA (BHWA1_02459).
4. D-Fructose 1,6-bisphosphate <=> D-Glyceraldehyde 3-phosphate. D-Fructose 1,6-bisphosphate <=> Glycerone phosphate + D-Glyceraldehyde 3-phosphate (R01068, EC 4.1.2.13). Catalysed by fructose-bisphosphate aldolase, class II: BHWA1_00731, fbaA (BHWA1_01769).

Further reactions:
* N-Succinyl-2-L-amino-6-oxoheptanedioate => N-Succinyl-LL-2,6-diaminoheptanedioate. N-Succinyl-LL-2,6-diaminoheptanedioate + 2-Oxoglutarate <=> N-Succinyl-2-L-amino-6-oxoheptanedioate + L-Glutamate (R04475, EC 2.6.1.17). Catalysed by acetylornithine/N-succinyldiaminopimelate aminotransferase: argD.
* L-Methionine => S-Adenosyl-L-methionine. Orthophosphate + Diphosphate + S-Adenosyl-L-methionine <=> ATP + L-Methionine + H2O (R00177, EC 2.5.1.6). Catalysed by S-adenosylmethionine synthetase: metK (BHWA1_02419).
* S-Adenosyl-L-homocysteine => S-Ribosyl-L-homocysteine. S-Adenosyl-L-homocysteine + H2O <=> S-Ribosyl-L-homocysteine + Adenine (R00194, EC 3.2.2.9). Catalysed by adenosylhomocysteine nucleosidase: 5'-methylthioadenosine (BHWA1_02624).
* Indoleglycerol phosphate => L-Tryptophan. L-Serine + Indoleglycerol phosphate <=> L-Tryptophan + D-Glyceraldehyde 3-phosphate + H2O (R02722, EC 4.2.1.20). Catalysed by tryptophan synthase beta chain: trpB (BHWA1_00772).
* L-Arginine => L-Ornithine + Urea. L-Arginine + H2O <=> L-Ornithine + Urea (R00551, EC 3.5.3.1). Catalysed by arginase: rocF (BHWA1_01957).
* Prephenate => Phenylpyruvate. Prephenate <=> Phenylpyruvate + H2O + CO2 (R01373, EC 4.2.1.51). Catalysed by chorismate mutase / prephenate dehydratase: pheA.
* Phenylpyruvate => L-Phenylalanine. L-Phenylalanine + 2-Oxoglutarate <=> Phenylpyruvate + L-Glutamate (R00694, EC 2.6.1.1, 2.6.1.9). Catalysed by aspartate aminotransferase: aspC; histidinol-phosphate aminotransferase: hisC.
* L-Arogenate => L-Phenylalanine. L-Arogenate <=> L-Phenylalanine + H2O + CO2 (R00691, EC 4.2.1.51). Catalysed by chorismate mutase / prephenate dehydratase: pheA.
* D-Ribose 5-phosphate => 5-Phospho-alpha-D-ribose 1-diphosphate. ATP + D-Ribose 5-phosphate <=> AMP + 5-Phospho-alpha-D-ribose 1-diphosphate (R01049, EC 2.7.6.1). Catalysed by ribose-phosphate pyrophosphokinase: prsA (BHWA1_02494).
* Pyruvate => Oxaloacetate. ATP + Pyruvate + HCO3- <=> ADP + Orthophosphate + Oxaloacetate (R00344, EC 6.4.1.1). Catalysed by pyruvate carboxylase subunit B: BHWA1_00380.
* 3-Methyl-2-oxobutanoic acid => alpha-Isopropylmalate. alpha-Isopropylmalate + CoA <=> Acetyl-CoA + 3-Methyl-2-oxobutanoic acid + H2O (R01213, EC 2.3.3.13). Catalysed by 2-isopropylmalate synthase: leuA (BHWA1_01044).
* alpha-Isopropylmalate => (2R,3S)-3-Isopropylmalate. (2R,3S)-3-Isopropylmalate <=> alpha-Isopropylmalate (R10170, EC 4.2.1.33). Catalysed by 3-isopropylmalate/(R)-2-methylmalate dehydratase large subunit: leuC; 3-isopropylmalate/(R)-2-methylmalate dehydratase small subunit: leuD.
* (2R,3S)-3-Isopropylmalate => 4-Methyl-2-oxopentanoate. (2R,3S)-3-Isopropylmalate + NAD+ <=> 4-Methyl-2-oxopentanoate + CO2 + NADH + H+ (R10052, EC 1.1.1.85). Catalysed by 3-isopropylmalate dehydrogenase: leuB.
* L-Aspartate <=> Oxaloacetate. L-Aspartate + 2-Oxoglutarate <=> Oxaloacetate + L-Glutamate (R00355, EC 2.6.1.1). Catalysed by aspartate aminotransferase: aspC.
* L-Glutamate => L-Glutamine. ATP + L-Glutamate + Ammonia <=> ADP + Orthophosphate + L-Glutamine (R00253, EC 6.3.1.2). Catalysed by glutamine synthetase: BHWA1_00495.
* L-Glutamine => L-Glutamate. 2 L-Glutamate + NADP+ <=> L-Glutamine + 2-Oxoglutarate + NADPH + H+ (R00114, EC 1.4.1.13). Catalysed by glutamate synthase (NADPH) small chain: BHWA1_01224.
* L-Threonine <=> Glycine. L-Threonine <=> Glycine + Acetaldehyde (R00751, EC 4.1.2.48). Catalysed by threonine aldolase: BHWA1_00425.
* Glycine <=> L-Serine. 5,10-Methylenetetrahydrofolate + Glycine + H2O <=> Tetrahydrofolate + L-Serine (R00945, EC 2.1.2.1). Catalysed by glycine hydroxymethyltransferase: glyA (BHWA1_02380).
* L-Serine => Pyruvate. L-Serine <=> Pyruvate + Ammonia (R00220, EC 4.3.1.17). Catalysed by L-serine dehydratase: sdaB (BHWA1_02268), sdaA (BHWA1_02269).
* (S)-1-Pyrroline-5-carboxylate => L-Proline. L-Proline + NAD+ <=> (S)-1-Pyrroline-5-carboxylate + NADH + H+ (R01248, EC 1.5.1.2). Catalysed by pyrroline-5-carboxylate reductase: proC.
* O-Phospho-L-serine => L-Cysteine. O-Phospho-L-serine + Hydrogen sulfide <=> L-Cysteine + Orthophosphate (R07274, EC 2.5.1.47). Catalysed by cysteine synthase: cysK.
* L-Histidinol => L-Histidine. L-Histidinol + 2 NAD+ + H2O <=> L-Histidine + 2 NADH + 2 H+ (R01158, EC 1.1.1.23). Catalysed by histidinol dehydrogenase: hisD.

The pathway described above: Biosynthesis of amino acids - Brachyspira hyodysenteriae WA1
KEGG pathway bhy01230
Class: Pathway map

Modules complete in this genome:
* Cysteine biosynthesis, serine => cysteine (M00021)
* Histidine biosynthesis, PRPP => histidine (M00026)
* Ornithine biosynthesis, glutamate => ornithine (M00028)
* Glycolysis, core module involving three-carbon compounds (M00002)
* PRPP biosynthesis, ribose-5P => PRPP (M00005)
* Pentose phosphate pathway, non-oxidative phase, fructose-6P => ribose-5P (M00007)
* Proline biosynthesis, glutamate => proline (M00015)
* Threonine biosynthesis, aspartate => homoserine => threonine (M00018)
* Leucine biosynthesis, 2-oxoisovalerate => 2-oxoisocaproate (M00432)
* Arginine biosynthesis, ornithine => arginine (M00844)
